MetaCyc:L-phenylalanine biosynthesis II in an organism or community that the file does not name
Subsystem of Model Exported from COBRA Toolbox (emilpaulitz/PCM), a genome-scale metabolic model of an organism or community that the file does not name. It holds 9 reactions and 6 genes.

- H+, proton + Arogenate + 1.75027 prot_G00524 => H2O, water + CO2, carbon dioxide + Phenylalanine in the chloroplast. AGN dehydratase (EC 4.2.1.91), encoded by ATTanz_1_2G27440.
- H+, proton + Arogenate + 1.60364 prot_G00940 => H2O, water + CO2, carbon dioxide + Phenylalanine in the chloroplast. AGN dehydratase (EC 4.2.1.91), encoded by ATTanz_1_3G16890.
- H+, proton + Arogenate + 1.74148 prot_G01272 => H2O, water + CO2, carbon dioxide + Phenylalanine in the chloroplast. AGN dehydratase (EC 4.2.1.91), encoded by ATTanz_1_5G29320.
- Chorismate + 2.44277e-05 prot_G00708 => Prephenate in the chloroplast. Chorismate pyruvatemutase (EC 5.4.99.5), encoded by ATTanz_1_3G38130.
- Prephenate + 9.49708e-05 prot_G00708 => Chorismate in the chloroplast. Chorismate pyruvatemutase (reversible) (EC 5.4.99.5), encoded by ATTanz_1_3G38130.
- Aspartate + Prephenate + 0.217949 prot_Q9SIE1 => Oxaloacetate + Arogenate in the chloroplast. L-arogenate:2-oxoglutarate aminotransferase (reversible) (EC 2.6.1.57, 2.6.1.78), encoded by At2g22250. Imported from aragem model, gpr from Uniprot
- Oxaloacetate + Arogenate + 0.0283333 prot_Q9SIE1 => Aspartate + Prephenate in the chloroplast. L-arogenate:2-oxoglutarate aminotransferase (EC 2.6.1.57, 2.6.1.78), encoded by At2g22250. Imported from aragem model, gpr from Uniprot
- Glutamate + Prephenate + 0.196343 prot_G00500 => alpha-Ketoglutarate, 2-Oxoglutarate + Arogenate in the chloroplast. L-arogenate:2-oxoglutarate aminotransferase (reversible) (EC 2.6.1.79), encoded by ATTanz_1_2G22260.
- alpha-Ketoglutarate, 2-Oxoglutarate + Arogenate + 0.0589028 prot_G00500 => Glutamate + Prephenate in the chloroplast. L-arogenate:2-oxoglutarate aminotransferase (EC 2.6.1.79), encoded by ATTanz_1_2G22260.